MAG4 (Sahak212/metabolic_models): L-glutamate degradation XI (reductive Stickland reaction)
Organism: an organism or community that the file does not name
5 reactions and 4 genes.

- H2O + NAD + L-Glutamate <=> H+ + NH3 + NADH + 2-Oxoglutarate in the cytosol. L-Glutamate:NAD+ oxidoreductase (deaminating) (EC 1.4.1.3), encoded by contig_4_1233734_1235047.
- NAD + (S)-2-Hydroxyglutarate <=> H+ + NADH + 2-Oxoglutarate in the cytosol. (S)-alpha-hydroxyglutarate dehydrogenase (EC 1.1.1.399), encoded by contig_2_814116_815684.
- NAD + 2-Hydroxyglutarate <=> H+ + NADH + 2-Oxoglutarate in the cytosol. rxn11732 (EC 1.1.1.399), encoded by contig_2_814116_815684.
- NAD + (R)-2-Hydroxyglutarate <=> H+ + NADH + 2-Oxoglutarate in the cytosol. KETOGLUTREDUCT-RXN (EC 1.1.1.399), encoded by contig_2_814116_815684.
- 2 NADH + Crotonyl-CoA + 2 Oxidizedferredoxin => 2 NAD + Butyryl-CoA + 2 Reducedferredoxin in the cytosol. Butyryl-CoA dehydrogenase (Etf complex) (EC 1.3.1.109), encoded by contig_3_332392_333402 and contig_3_330428_331558.

Genes: contig_4_1233734_1235047, contig_2_814116_815684, contig_3_332392_333402, contig_3_330428_331558